One subsystem of The Consensus Genome-Scale Metabolic Model of Yeast (hongzhonglu/digital_cell_course), a genome-scale metabolic model of Saccharomyces cerevisiae S288C: 3 reactions and 4 genes.

reaction | equation | compartment | EC | gene rule | PMID
pyridoxamine phosphatase | H2O + pyridoxamine 5'-phosphate → phosphate + pyridoxamine | cytoplasm | - | - | -
D-ribose 5-phosphate,D-glyceraldehyde 3-phosphate pyridoxal 5-phosphate-lyase (glutamine-hydrolyzing) | glyceraldehyde 3-phosphate + L-glutamine + aldehydo-D-ribose 5-phosphate ⇌ H+ + 3 H2O + L-glutamate + phosphate + pyridoxal 5'-phosphate | cytoplasm | 4.3.3.6, 3.5.1.2 | SNO3 [YFL060C] or SNO2 [YNL334C] | -
D-ribulose 5-phosphate,D-glyceraldehyde 3-phosphate pyridoxal 5-phosphate-lyase | D-ribulose 5-phosphate + glyceraldehyde 3-phosphate + L-glutamine ⇌ H+ + 3 H2O + L-glutamate + phosphate + pyridoxal 5'-phosphate | cytoplasm | 4.3.3.6, 3.5.1.2 | SNZ3 [YFL059W] or SNZ2 [YNL333W] | -

Subsystem: Vitamin b6 metabolism